Pentose phosphate pathway in an organism or community that the file does not name
Subsystem of SRR9220655.asm1 (Gibbons-Lab/2021_microbiome_course_data), a genome-scale metabolic model of an organism or community that the file does not name. It holds 13 reactions and 18 genes.
The model file names no subsystems; reactions are grouped by the subsystem or pathway that their identifiers have in BiGG, VMH, KEGG or MetaCyc, so a group may be only a fragment of its pathway.

1. 2-dehydro-3-deoxy-phosphogluconate aldolase (EDA), EC 4.1.2.14, 4.1.2.55
   2-Dehydro-3-deoxy-D-gluconate 6-phosphate → Glyceraldehyde 3-phosphate + Pyruvate  (cytosol)

2. Transketolase (TKT1), EC 2.2.1.1
   Alpha-D-Ribose 5-phosphate + D-Xylulose 5-phosphate ⇌ Glyceraldehyde 3-phosphate + Sedoheptulose 7-phosphate  (cytosol)
   Genes: k141_26_45 or k141_47_47 or k141_47_48

3. Transketolase (TKT2), EC 2.2.1.1
   D-Erythrose 4-phosphate + D-Xylulose 5-phosphate ⇌ D-Fructose 6-phosphate + Glyceraldehyde 3-phosphate  (cytosol)
   Genes: k141_26_45 or k141_47_47 or k141_47_48

4. Phosphofructokinase (s7p) (PFK_3), EC 2.7.1.11
   ATP + Sedoheptulose 7-phosphate → ADP + H+ + Sedoheptulose 1,7-bisphosphate  (cytosol)
   Genes: k141_20_67

5. Sedoheptulose 1,7-bisphosphate D-glyceraldehyde-3-phosphate-lyase (FBA3), EC 4.1.2.13
   Sedoheptulose 1,7-bisphosphate ⇌ Dihydroxyacetone phosphate + D-Erythrose 4-phosphate  (cytosol)
   Genes: k141_36_117 or k141_9_13 or k141_9_20

6. Glucose 6-phosphate dehydrogenase (G6PDH2r), EC 1.1.1.363, 1.1.1.49
   D-Glucose 6-phosphate + NADP+ ⇌ 6-phospho-D-glucono-1,5-lactone + H+ + NADPH  (cytosol)
   Genes: k141_28_62

7. 6-phosphogluconolactonase (PGL), EC 3.1.1.31
   6-phospho-D-glucono-1,5-lactone + H2O → 6-Phospho-D-gluconate + H+  (cytosol)
   Genes: k141_28_62 or k141_3_151 or k141_44_21

8. Phosphogluconate dehydrogenase (GND), EC 1.1.1.351, 1.1.1.44
   6-Phospho-D-gluconate + NADP+ → CO2 + NADPH + D-Ribulose 5-phosphate  (cytosol)
   Genes: k141_20_72

9. Ribulose 5-phosphate 3-epimerase (RPE), EC 5.1.3.1
   D-Ribulose 5-phosphate ⇌ D-Xylulose 5-phosphate  (cytosol)
   Genes: k141_34_22 or k141_3_104

10. Ribose-5-phosphate isomerase (RPI), EC 5.3.1.6
   Alpha-D-Ribose 5-phosphate ⇌ D-Ribulose 5-phosphate  (cytosol)
   Genes: k141_36_129 or k141_47_41 or k141_47_42 or (k141_47_41 and k141_47_42)

11. Glucose 6 phosphate isomerase (G6PI), EC 5.1.3.15, 5.3.1.9
   D-Glucose 6-phosphate ⇌ Beta D glucose 6 phosphate  (cytosol)
   Genes: k141_45_3

12. Beta-D-Glucose-6-phosphate NADP+ 1-oxoreductase (G6PBDH), EC 1.1.1.363, 1.1.1.49
   Beta D glucose 6 phosphate + NADP+ → 6-phospho-D-glucono-1,5-lactone + H+ + NADPH  (cytosol)
   Genes: k141_28_62

13. PPM2_2
   2-deoxy-alpha-D-ribose 1-phosphate → 2-Deoxy-D-ribose 5-phosphate + 2 H+  (cytosol)
   Genes: k141_36_134

Genes: k141_36_117, k141_9_13, k141_9_20, k141_28_62, k141_45_3, k141_20_72, k141_20_67, k141_3_151, k141_44_21, k141_36_134, k141_34_22, k141_3_104, k141_36_129, k141_47_41, k141_47_42, k141_26_45, k141_47_47, k141_47_48